One subsystem of Path2Models BMID000000142154, a genome-scale metabolic model of Chlamydia trachomatis L2b/Canada1: 7 reactions and 2 genes.
The model assigns no subsystems; reactions are grouped by the KEGG pathway of their KEGG reaction, so a group may be only a fragment of its pathway. Arrows are two-way because the pipeline did not curate directions.

reaction | equation | compartment | EC | gene rule | PMID
L-Valine:pyruvate aminotransferase | 3-methyl-2-oxobutanoate + L-alanine zwitterion <=> L-valine zwitterion + pyruvate | intracellular | 2.6.1.66 | L2BCAN1_00823 | -
L-Valine:NAD+ oxidoreductase(deaminating) | H(+) + NADH(2-) + NH4(+) + 3-methyl-2-oxobutanoate <=> L-valine zwitterion + H2O + NAD(+) | intracellular | 1.4.1.23, 1.4.1.9 | L2BCAN1_00823 | -
L-leucine:NAD+ oxidoreductase (deaminating) | H(+) + NADH(2-) + NH4(+) + 4-methyl-2-oxopentanoate <=> L-leucine zwitterion + H2O + NAD(+) | intracellular | 1.4.1.9 | L2BCAN1_00823 or MetaCyc_GJU4_822_MONOMER | -
L-Leucine:2-oxoglutarate aminotransferase | 4-methyl-2-oxopentanoate + L-glutamate <=> L-leucine zwitterion + 2-oxoglutarate | intracellular | 2.6.1.42, 2.6.1.6, 2.6.1.67 | L2BCAN1_00823 | -
L-Valine:2-oxoglutarate aminotransferase | 3-methyl-2-oxobutanoate + L-glutamate <=> L-valine zwitterion + 2-oxoglutarate | intracellular | 2.6.1.42, 2.6.1.6 | L2BCAN1_00823 | -
L-Isoleucine:2-oxoglutarate aminotransferase | 2-oxoglutarate + L-isoleucine zwitterion <=> (S)-3-methyl-2-oxovalerate + L-glutamate | intracellular | 2.6.1.42, 2.6.1.67 | L2BCAN1_00823 | -
L-Isoleucine:NAD+ oxidoreductase(deaminating) | H2O + L-isoleucine zwitterion + NAD(+) <=> H(+) + NADH(2-) + NH4(+) + (S)-3-methyl-2-oxovalerate | intracellular | 1.4.1.9 | L2BCAN1_00823 | -

Subsystem: Valine, leucine and isoleucine biosynthesis